Alanine and aspartate metabolism in Acinetobacter baumannii strain 470.3347
Subsystem of iCN718 strain model 470.3347, a genome-scale metabolic model of Acinetobacter baumannii strain 470.3347. It holds 8 reactions and 10 genes.

1. Alanyl-tRNA synthetase (ALATRS), EC 6.1.1.7
   L-Alanine + ATP C10H12N5O13P3 + TRNA(Ala) <-> L-Alanyl-tRNA(Ala) + AMP C10H12N5O7P + Diphosphate  (cytosol)
   Genes: ABAYE2595

2. Aspartate racemase (ASPR), EC 5.1.1.13
   D-Aspartate <-> L-Aspartate  (cytosol)
   Genes: ABAYE1354

3. Aspartate transaminase (ASPTA), EC 2.6.1.1
   2-Oxoglutarate + L-Aspartate <-> L-Glutamate + Oxaloacetate  (cytosol)
   Genes: ABAYE0951

4. Aspartyl-tRNA(Asn) amidotransferase (ASNTRAT), EC 6.3.5.6
   L-Aspartyl-tRNA(Asn) + ATP C10H12N5O13P3 + L-Glutamine + H2O <-> ADP C10H12N5O10P2 + L-Asparaginyl-tRNA(Asn) + L-Glutamate + H+ + Phosphate  (cytosol)
   Genes: gatB [ABAYE0697] and ABAYE0698 and ABAYE0699

5. Aspartyl-tRNA synthetase (ASPTRS), EC 6.1.1.12, 6.1.1.23
   L-Aspartate + ATP C10H12N5O13P3 + TRNA(Asp) -> AMP C10H12N5O7P + L-Aspartyl-tRNA(Asp) + Diphosphate  (cytosol)
   Genes: ABAYE0588

6. Asparagine synthase (glutamine-hydrolysing) (ASNS1), EC 6.3.5.4
   L-Aspartate + ATP C10H12N5O13P3 + L-Glutamine + H2O -> AMP C10H12N5O7P + L-Asparagine + L-Glutamate + H+ + Diphosphate  (cytosol)

7. L-asparaginase (ASNN), EC 3.5.1.1, 3.5.1.38, 3.5.5.4
   L-Asparagine + H2O -> L-Aspartate + Ammonium  (cytosol)
   Genes: ABAYE3351 or ABAYE2188

8. Nalpha-(beta-alanyl)-L-histidine hydrolase IR (NBAHH_ir)
   L-Carnosine + H2O -> Beta-Alanine + L-Histidine  (cytosol)
   Genes: ABAYE1209